AGORA2 Bacillus atrophaeus BACI051 E: Pyruvate metabolism
Organism: Bacillus atrophaeus BACI051 E
22 reactions and 41 genes.

1. aldehyde dehydrogenase (aminoacetaldehyde, nad[c]), EC 1.2.1.3
   Aminoacetaldehyde + H2O + NAD+ <=> Glycine + 2 H+ + NADH  (cytosol)
   Genes: WP_003328354.1 or WP_003326192.1 or BAC51E_RS15065 or BAC51E_RS17800 or WP_003326441.1 or BAC51E_RS00910 or WP_003327962.1 or BAC51E_RS10410

2. Acyl-CoA hydrolase
   Acyl coenzyme A + H2O <=> R total + CoA + 2 H+  (cytosol)
   Genes: BAC51E_RS08445

3. (R)-Acetoin racemase
   (R)-Acetoin <=> (S)-Acetoin  (cytosol)
   Genes: BAC51E_RS07020 or BAC51E_RS14175 or WP_003328990.1

4. (S)-alpha-hydroxyglutarate dehydrogenase
   NAD+ + (S)-2-Hydroxyglutarate <=> 2-Oxoglutarate + H+ + NADH  (cytosol)
   Genes: WP_004429705.1

5. 2-Oxogluterate synthase, EC 1.2.4.2, 1.8.1.4, 2.3.1.61
   CO2 + NADH + Succinyl-CoA => 2-Oxoglutarate + CoA + NAD+  (cytosol)
   Genes: BAC51E_RS17830 or BAC51E_RS17825

6. alcohol dehydrogenase (glycerol), EC 1.1.1.1
   D-Glyceraldehyde + H+ + NADH <=> Glycerol + NAD+  (cytosol)
   Genes: WP_003327219.1 or BAC51E_RS16955 or WP_003327856.1 or WP_003327930.1 or WP_003326009.1

7. alcohol dehydrogenase (butanol), EC 1.1.1.-
   butanol + NAD+ <=> Butanal + H+ + NADH  (cytosol)
   Genes: (BAC51E_RS09505 or BAC51E_RS09500) and unknown gene

8. Lactaldehyde Dehydrogenase, EC 1.2.1.22
   H2O + (S)-lactaldehyde + NAD+ => 2 H+ + L-lactate + NADH  (cytosol)
   Genes: BAC51E_RS09595 and BAC51E_RS09595

9. S lactate acetaldehyde lyase formate forming
   L-lactate => Acetaldehyde + Formate  (cytosol)
   Genes: BAC51E_RS10595

10. acetaldehyde dehydrogenase (acetylating), EC 1.2.1.10
   Acetaldehyde + CoA + NAD+ <=> Acetyl-CoA + H+ + NADH  (cytosol)

11. Acetyl-CoA:carbon-dioxide ligase (ADP-forming), EC 6.4.1.2
   Acetyl-CoA + Carboxybiotin-carboxyl-carrier protein => Holocarboxylase (biotin covalent bound to Lys residue of apoC) + Malonyl-CoA  (cytosol)
   Genes: (BAC51E_RS12055 or BAC51E_RS05185) and (BAC51E_RS12055 or BAC51E_RS05180)

12. phosphotransacetylase, EC 2.3.1.8
   Acetyl-CoA + phosphate <=> Acetyl phosphate + CoA  (cytosol)
   Genes: BAC51E_RS14985 or pta [WP_003326463.1]

13. acetate kinase, EC 2.7.2.1
   Acetate + ATP <=> Acetyl phosphate + ADP  (cytosol)
   Genes: AAHT65_RS00305 [WP_003325085.1] or BAC51E_RS05255

14. acylphosphatase (2), EC 3.6.1.7
   Acetyl phosphate + H2O => Acetate + H+ + phosphate  (cytosol)
   Genes: BAC51E_RS19880

15. L-Lactate dehydrogenase, irreversible
   2 Ferricytochrome c + L-lactate => 2 Ferrocytochrome C + 2 H+ + Pyruvate  (cytosol)
   Genes: BAC51E_RS13570 or WP_003328025.1

16. 2-aceto-2-hydroxybutanoate synthase, EC 2.2.1.6
   2-Oxobutanoate + H+ + Pyruvate => (S)-2-Aceto-2-hydroxybutanoate + CO2  (cytosol)
   Genes: WP_003325201.1 or WP_003326653.1

17. pyruvate oxidase, EC 1.2.2.2
   H2O + Pyruvate + Ubiquinone-8 => Acetate + CO2 + Ubiquinol-8  (cytosol)
   Genes: BAC51E_RS04700

18. pyruvate oxidase, EC 1.2.3.3
   H+ + O2 + phosphate + Pyruvate => Acetyl phosphate + CO2 + Hydrogen peroxide  (cytosol)
   Genes: AAHT65_RS09370 [WP_004430420.1]

19. L-Lactate dehydrogenase (ubiquinone), EC 1.1.2.3
   L-lactate + Ubiquinone-8 => Pyruvate + Ubiquinol-8  (cytosol)
   Genes: BAC51E_RS13570 or WP_003328025.1

20. L-Lactate dehydrogenase (menaquinone), EC 1.1.2.3
   L-lactate + Menaquinone 8 => Menaquinol 8 + Pyruvate  (cytosol)
   Genes: BAC51E_RS13570 or WP_003328025.1

21. Malic Enzyme (NADP), EC 1.1.1.40
   L-malate + NADP+ => CO2 + NADPH + Pyruvate  (cytosol)
   Genes: BAC51E_RS05190

22. Methylglyoxal Synthase, EC 4.2.3.3
   Dihydroxyacetone phosphate => methylglyoxal + phosphate  (cytosol)
   Genes: BAC51E_RS02900 or mgsA [WP_003325628.1]

Genes: WP_003328354.1, WP_003326192.1, BAC51E_RS15065, BAC51E_RS17800, WP_003326441.1, BAC51E_RS00910, WP_003327962.1, BAC51E_RS10410, BAC51E_RS12055, BAC51E_RS05185, BAC51E_RS05180, WP_003325201.1, WP_003326653.1, AAHT65_RS00305, BAC51E_RS05255, BAC51E_RS08445, BAC51E_RS07020, BAC51E_RS14175, WP_003328990.1, BAC51E_RS19880, WP_004429705.1, BAC51E_RS17830, BAC51E_RS17825, WP_003327219.1, BAC51E_RS16955, WP_003327856.1, WP_003327930.1, WP_003326009.1, BAC51E_RS09505, BAC51E_RS09500, BAC51E_RS10595, BAC51E_RS09595, BAC51E_RS13570, WP_003328025.1, BAC51E_RS05190, BAC51E_RS02900, mgsA, BAC51E_RS04700, BAC51E_RS14985, pta, AAHT65_RS09370